One subsystem of Path2Models BMID000000141241, a genome-scale metabolic model of Deinococcus radiodurans (strain ATCC 13939 / DSM 20539 / JCM 16871 / LMG 4051 / NBRC 15346 / NCIMB 9279 / R1 / VKM B-1422): 5 reactions and 4 genes.
The model assigns no subsystems; reactions are grouped by the KEGG pathway of their KEGG reaction, so a group may be only a fragment of its pathway. Arrows are two-way because the pipeline did not curate directions.

- glycerone phosphate ⇌ D-glyceraldehyde 3-phosphate in the intracellular. D-glyceraldehyde-3-phosphate aldose-ketose-isomerase (EC 5.3.1.1), encoded by DR_1339 or MetaCyc_GH46_1368_MONOMER. KEGG R01015.
- H2O + 1D-myo-inositol 4-phosphate(2-) ⇌ myo-inositol + phosphate in the intracellular. 1D-myo-Inositol 4-phosphate phosphohydrolase (EC 3.1.3.25), encoded by DR_1703. KEGG R01186.
- H2O + 1D-myo-inositol 3-phosphate(2-) ⇌ myo-inositol + phosphate in the intracellular. 1D-myo-Inositol 3-phosphate phosphohydrolase (EC 3.1.3.25), encoded by DR_1703 or MetaCyc_GH46_1734_MONOMER. KEGG R01187.
- H2O + 1D-myo-inositol 1-phosphate(2-) ⇌ myo-inositol + phosphate in the intracellular. 1D-myo-Inositol 1-phosphate phosphohydrolase (EC 3.1.3.25), encoded by DR_1703 or MetaCyc_GH46_1734_MONOMER. KEGG R01185.
- beta-D-glucose 6-phosphate(2-) ⇌ 1D-myo-inositol 3-phosphate(2-) in the intracellular. 1D-myo-inositol-3-phosphate lyase (isomerizing) (EC 5.5.1.4), no gene assigned. KEGG R07324.

Subsystem: Inositol phosphate metabolism